Pathway: Fatty acid metabolism - Agrobacterium leguminum
KEGG pathway aleg01212
Organism: Agrobacterium leguminum (Prokaryotes > Bacteria > Alphaproteobacteria > Agrobacterium)
The steps and any description are KEGG's general ones. This genome's genes are matched to them by orthology.
Class: Pathway map

[Fatty acid biosynthesis, elongation (module M00083, complete in this genome)]
(1) Acetyl-[acyl-carrier protein] + Malonyl-[acyl-carrier protein] => Acetoacetyl-[acp]. Acetyl-[acyl-carrier protein] + Malonyl-[acyl-carrier protein] <=> Acetoacetyl-[acp] + CO2 + Acyl-carrier protein (R04355, EC 2.3.1.179, 2.3.1.41). Catalysed by 3-oxoacyl-[acyl-carrier-protein] synthase I: fabB (CFBP4996_13700); 3-oxoacyl-[acyl-carrier-protein] synthase II: fabF (CFBP4996_03875), CFBP4996_06305, CFBP4996_06310, fabF (CFBP4996_11310).
(2) Acetoacetyl-[acp] => (3R)-3-Hydroxybutanoyl-[acyl-carrier protein]. (3R)-3-Hydroxybutanoyl-[acyl-carrier protein] + NADP+ <=> Acetoacetyl-[acp] + NADPH + H+ (R04533, EC 1.1.1.100). Catalysed by 3-oxoacyl-[acyl-carrier protein] reductase: CFBP4996_03320, fabG (CFBP4996_03865), CFBP4996_11405, CFBP4996_18585, CFBP4996_22085.
(3) (3R)-3-Hydroxybutanoyl-[acyl-carrier protein] => But-2-enoyl-[acyl-carrier protein]. (3R)-3-Hydroxybutanoyl-[acyl-carrier protein] <=> But-2-enoyl-[acyl-carrier protein] + H2O (R04428, EC 4.2.1.59). Catalysed by 3-hydroxyacyl-[acyl-carrier protein] dehydratase / trans-2-decenoyl-[acyl-carrier protein] isomerase: fabA (CFBP4996_13705); 3-hydroxyacyl-[acyl-carrier-protein] dehydratase: fabZ (CFBP4996_05285), CFBP4996_06315.
(4) But-2-enoyl-[acyl-carrier protein] => Butyryl-[acp]. Butyryl-[acp] + NAD+ <=> But-2-enoyl-[acyl-carrier protein] + NADH + H+ (R04429, EC 1.3.1.9). Catalysed by enoyl-[acyl-carrier protein] reductase I: fabI (CFBP4996_02105), fabI (CFBP4996_13695). Alternatively: Butyryl-[acp] + NADP+ <=> But-2-enoyl-[acyl-carrier protein] + NADPH + H+ (R04430, EC 1.3.1.10). Catalysed by enoyl-[acyl-carrier protein] reductase I: fabI.
(5) Butyryl-[acp] + Malonyl-[acyl-carrier protein] => 3-Oxohexanoyl-[acp]. Butyryl-[acp] + Malonyl-[acyl-carrier protein] <=> 3-Oxohexanoyl-[acp] + CO2 + Acyl-carrier protein (R04952, EC 2.3.1.179, 2.3.1.41). Catalysed by 3-oxoacyl-[acyl-carrier-protein] synthase I: fabB; 3-oxoacyl-[acyl-carrier-protein] synthase II: fabF, CFBP4996_06305, CFBP4996_06310.
(6) 3-Oxohexanoyl-[acp] => (3R)-3-Hydroxyhexanoyl-[acyl-carrier protein]. (3R)-3-Hydroxyhexanoyl-[acyl-carrier protein] + NADP+ <=> 3-Oxohexanoyl-[acp] + NADPH + H+ (R04953, EC 1.1.1.100). Catalysed by 3-oxoacyl-[acyl-carrier protein] reductase: CFBP4996_03320, fabG, CFBP4996_11405, CFBP4996_18585, CFBP4996_22085.
(7) (3R)-3-Hydroxyhexanoyl-[acyl-carrier protein] => trans-Hex-2-enoyl-[acp]. (3R)-3-Hydroxyhexanoyl-[acyl-carrier protein] <=> trans-Hex-2-enoyl-[acp] + H2O (R04954, EC 4.2.1.59). Catalysed by 3-hydroxyacyl-[acyl-carrier protein] dehydratase / trans-2-decenoyl-[acyl-carrier protein] isomerase: fabA; 3-hydroxyacyl-[acyl-carrier-protein] dehydratase: fabZ, CFBP4996_06315.
(8) trans-Hex-2-enoyl-[acp] => Hexanoyl-[acp]. Hexanoyl-[acp] + NAD+ <=> trans-Hex-2-enoyl-[acp] + NADH + H+ (R04955, EC 1.3.1.9). Catalysed by enoyl-[acyl-carrier protein] reductase I: fabI. Alternatively: Hexanoyl-[acp] + NADP+ <=> trans-Hex-2-enoyl-[acp] + NADPH + H+ (R04956, EC 1.3.1.10). Catalysed by enoyl-[acyl-carrier protein] reductase I: fabI.
(9) Hexanoyl-[acp] + Malonyl-[acyl-carrier protein] => 3-Oxooctanoyl-[acp]. Hexanoyl-[acp] + Malonyl-[acyl-carrier protein] <=> 3-Oxooctanoyl-[acp] + CO2 + Acyl-carrier protein (R04957, EC 2.3.1.179, 2.3.1.41). Catalysed by 3-oxoacyl-[acyl-carrier-protein] synthase I: fabB; 3-oxoacyl-[acyl-carrier-protein] synthase II: fabF, CFBP4996_06305, CFBP4996_06310.
(10) 3-Oxooctanoyl-[acp] => (3R)-3-Hydroxyoctanoyl-[acyl-carrier protein]. (3R)-3-Hydroxyoctanoyl-[acyl-carrier protein] + NADP+ <=> 3-Oxooctanoyl-[acp] + NADPH + H+ (R04536, EC 1.1.1.100). Catalysed by 3-oxoacyl-[acyl-carrier protein] reductase: CFBP4996_03320, fabG, CFBP4996_11405, CFBP4996_18585, CFBP4996_22085.
(11) (3R)-3-Hydroxyoctanoyl-[acyl-carrier protein] => trans-Oct-2-enoyl-[acp]. (3R)-3-Hydroxyoctanoyl-[acyl-carrier protein] <=> trans-Oct-2-enoyl-[acp] + H2O (R04537, EC 4.2.1.59). Catalysed by 3-hydroxyacyl-[acyl-carrier protein] dehydratase / trans-2-decenoyl-[acyl-carrier protein] isomerase: fabA; 3-hydroxyacyl-[acyl-carrier-protein] dehydratase: fabZ, CFBP4996_06315.
(12) trans-Oct-2-enoyl-[acp] => Octanoyl-[acp]. Octanoyl-[acp] + NAD+ <=> trans-Oct-2-enoyl-[acp] + NADH + H+ (R04958, EC 1.3.1.9). Catalysed by enoyl-[acyl-carrier protein] reductase I: fabI. Alternatively: Octanoyl-[acp] + NADP+ <=> trans-Oct-2-enoyl-[acp] + NADPH + H+ (R04959, EC 1.3.1.10). Catalysed by enoyl-[acyl-carrier protein] reductase I: fabI.
(13) Octanoyl-[acp] + Malonyl-[acyl-carrier protein] => 3-Oxodecanoyl-[acp]. Octanoyl-[acp] + Malonyl-[acyl-carrier protein] <=> 3-Oxodecanoyl-[acp] + CO2 + Acyl-carrier protein (R04960, EC 2.3.1.179, 2.3.1.41). Catalysed by 3-oxoacyl-[acyl-carrier-protein] synthase I: fabB; 3-oxoacyl-[acyl-carrier-protein] synthase II: fabF, CFBP4996_06305, CFBP4996_06310.
(14) 3-Oxodecanoyl-[acp] => (3R)-3-Hydroxydecanoyl-[acyl-carrier protein]. (3R)-3-Hydroxydecanoyl-[acyl-carrier protein] + NADP+ <=> 3-Oxodecanoyl-[acp] + NADPH (R04534, EC 1.1.1.100). Catalysed by 3-oxoacyl-[acyl-carrier protein] reductase: CFBP4996_03320, fabG, CFBP4996_11405, CFBP4996_18585, CFBP4996_22085.
(15) (3R)-3-Hydroxydecanoyl-[acyl-carrier protein] => trans-Dec-2-enoyl-[acp]. (3R)-3-Hydroxydecanoyl-[acyl-carrier protein] <=> trans-Dec-2-enoyl-[acp] + H2O (R04535, EC 4.2.1.59). Catalysed by 3-hydroxyacyl-[acyl-carrier protein] dehydratase / trans-2-decenoyl-[acyl-carrier protein] isomerase: fabA; 3-hydroxyacyl-[acyl-carrier-protein] dehydratase: fabZ, CFBP4996_06315.
(16) trans-Dec-2-enoyl-[acp] => Decanoyl-[acp]. Decanoyl-[acp] + NAD+ <=> trans-Dec-2-enoyl-[acp] + NADH + H+ (R04961, EC 1.3.1.9). Catalysed by enoyl-[acyl-carrier protein] reductase I: fabI. Alternatively: Decanoyl-[acp] + NADP+ <=> trans-Dec-2-enoyl-[acp] + NADPH + H+ (R04962, EC 1.3.1.10). Catalysed by enoyl-[acyl-carrier protein] reductase I: fabI.
(17) Decanoyl-[acp] + Malonyl-[acyl-carrier protein] => 3-Oxododecanoyl-[acp]. Decanoyl-[acp] + Malonyl-[acyl-carrier protein] <=> 3-Oxododecanoyl-[acp] + CO2 + Acyl-carrier protein (R04963, EC 2.3.1.179, 2.3.1.41). Catalysed by 3-oxoacyl-[acyl-carrier-protein] synthase I: fabB; 3-oxoacyl-[acyl-carrier-protein] synthase II: fabF, CFBP4996_06305, CFBP4996_06310.
(18) 3-Oxododecanoyl-[acp] => (3R)-3-Hydroxydodecanoyl-[acyl-carrier protein]. (3R)-3-Hydroxydodecanoyl-[acyl-carrier protein] + NADP+ <=> 3-Oxododecanoyl-[acp] + NADPH + H+ (R04964, EC 1.1.1.100). Catalysed by 3-oxoacyl-[acyl-carrier protein] reductase: CFBP4996_03320, fabG, CFBP4996_11405, CFBP4996_18585, CFBP4996_22085.
(19) (3R)-3-Hydroxydodecanoyl-[acyl-carrier protein] => trans-Dodec-2-enoyl-[acp]. (3R)-3-Hydroxydodecanoyl-[acyl-carrier protein] <=> trans-Dodec-2-enoyl-[acp] + H2O (R04965, EC 4.2.1.59). Catalysed by 3-hydroxyacyl-[acyl-carrier protein] dehydratase / trans-2-decenoyl-[acyl-carrier protein] isomerase: fabA; 3-hydroxyacyl-[acyl-carrier-protein] dehydratase: fabZ, CFBP4996_06315.
(20) trans-Dodec-2-enoyl-[acp] => Dodecanoyl-[acyl-carrier protein]. Dodecanoyl-[acyl-carrier protein] + NAD+ <=> trans-Dodec-2-enoyl-[acp] + NADH + H+ (R04724, EC 1.3.1.9). Catalysed by enoyl-[acyl-carrier protein] reductase I: fabI. Alternatively: Dodecanoyl-[acyl-carrier protein] + NADP+ <=> trans-Dodec-2-enoyl-[acp] + NADPH + H+ (R04725, EC 1.3.1.10). Catalysed by enoyl-[acyl-carrier protein] reductase I: fabI.
(21) Dodecanoyl-[acyl-carrier protein] + Malonyl-[acyl-carrier protein] => 3-Oxotetradecanoyl-[acp]. Dodecanoyl-[acyl-carrier protein] + Malonyl-[acyl-carrier protein] <=> 3-Oxotetradecanoyl-[acp] + CO2 + Acyl-carrier protein (R04726, EC 2.3.1.179, 2.3.1.41). Catalysed by 3-oxoacyl-[acyl-carrier-protein] synthase I: fabB; 3-oxoacyl-[acyl-carrier-protein] synthase II: fabF, CFBP4996_06305, CFBP4996_06310.
(22) 3-Oxotetradecanoyl-[acp] => (3R)-3-Hydroxytetradecanoyl-[acyl-carrier protein]. (3R)-3-Hydroxytetradecanoyl-[acyl-carrier protein] + NADP+ <=> 3-Oxotetradecanoyl-[acp] + NADPH + H+ (R04566, EC 1.1.1.100). Catalysed by 3-oxoacyl-[acyl-carrier protein] reductase: CFBP4996_03320, fabG, CFBP4996_11405, CFBP4996_18585, CFBP4996_22085.
(23) (3R)-3-Hydroxytetradecanoyl-[acyl-carrier protein] => trans-Tetradec-2-enoyl-[acp]. (3R)-3-Hydroxytetradecanoyl-[acyl-carrier protein] <=> trans-Tetradec-2-enoyl-[acp] + H2O (R04568, EC 4.2.1.59). Catalysed by 3-hydroxyacyl-[acyl-carrier protein] dehydratase / trans-2-decenoyl-[acyl-carrier protein] isomerase: fabA; 3-hydroxyacyl-[acyl-carrier-protein] dehydratase: fabZ, CFBP4996_06315.
(24) trans-Tetradec-2-enoyl-[acp] => Tetradecanoyl-[acp]. Tetradecanoyl-[acp] + NAD+ <=> trans-Tetradec-2-enoyl-[acp] + NADH + H+ (R04966, EC 1.3.1.9). Catalysed by enoyl-[acyl-carrier protein] reductase I: fabI. Alternatively: Tetradecanoyl-[acp] + NADP+ <=> trans-Tetradec-2-enoyl-[acp] + NADPH + H+ (R04967, EC 1.3.1.10). Catalysed by enoyl-[acyl-carrier protein] reductase I: fabI.
(25) Tetradecanoyl-[acp] + Malonyl-[acyl-carrier protein] => 3-Oxohexadecanoyl-[acp]. Tetradecanoyl-[acp] + Malonyl-[acyl-carrier protein] <=> 3-Oxohexadecanoyl-[acp] + CO2 + Acyl-carrier protein (R04968, EC 2.3.1.179, 2.3.1.41). Catalysed by 3-oxoacyl-[acyl-carrier-protein] synthase I: fabB; 3-oxoacyl-[acyl-carrier-protein] synthase II: fabF, CFBP4996_06305, CFBP4996_06310.
(26) 3-Oxohexadecanoyl-[acp] => (3R)-3-Hydroxypalmitoyl-[acyl-carrier protein]. (3R)-3-Hydroxypalmitoyl-[acyl-carrier protein] + NADP+ <=> 3-Oxohexadecanoyl-[acp] + NADPH + H+ (R04543, EC 1.1.1.100). Catalysed by 3-oxoacyl-[acyl-carrier protein] reductase: CFBP4996_03320, fabG, CFBP4996_11405, CFBP4996_18585, CFBP4996_22085.
(27) (3R)-3-Hydroxypalmitoyl-[acyl-carrier protein] => trans-Hexadec-2-enoyl-[acp]. (3R)-3-Hydroxypalmitoyl-[acyl-carrier protein] <=> trans-Hexadec-2-enoyl-[acp] + H2O (R04544, EC 4.2.1.59). Catalysed by 3-hydroxyacyl-[acyl-carrier protein] dehydratase / trans-2-decenoyl-[acyl-carrier protein] isomerase: fabA; 3-hydroxyacyl-[acyl-carrier-protein] dehydratase: fabZ, CFBP4996_06315.
(28) trans-Hexadec-2-enoyl-[acp] => Hexadecanoyl-[acp]. Hexadecanoyl-[acp] + NAD+ <=> trans-Hexadec-2-enoyl-[acp] + NADH + H+ (R04969, EC 1.3.1.9). Catalysed by enoyl-[acyl-carrier protein] reductase I: fabI. Alternatively: Hexadecanoyl-[acp] + NADP+ <=> trans-Hexadec-2-enoyl-[acp] + NADPH + H+ (R04970, EC 1.3.1.10). Catalysed by enoyl-[acyl-carrier protein] reductase I: fabI.

[beta-Oxidation (module M00087, complete in this genome)]
(1) Palmitoyl-CoA => trans-Hexadec-2-enoyl-CoA. Palmitoyl-CoA + FAD <=> trans-Hexadec-2-enoyl-CoA + FADH2 (R01279, EC 1.3.8.7). Catalysed by acyl-CoA dehydrogenase: CFBP4996_11670, CFBP4996_29280.
(2) trans-Hexadec-2-enoyl-CoA <=> (S)-3-Hydroxyhexadecanoyl-CoA. (S)-3-Hydroxyhexadecanoyl-CoA <=> trans-Hexadec-2-enoyl-CoA + H2O (R04738, EC 4.2.1.17). Catalysed by enoyl-CoA hydratase: CFBP4996_14530; 3-hydroxyacyl-CoA dehydrogenase / enoyl-CoA hydratase / 3-hydroxybutyryl-CoA epimerase: CFBP4996_00675.
(3) (S)-3-Hydroxyhexadecanoyl-CoA <=> 3-Oxopalmitoyl-CoA. (S)-3-Hydroxyhexadecanoyl-CoA + NAD+ <=> 3-Oxopalmitoyl-CoA + NADH + H+ (R04737, EC 1.1.1.35). Catalysed by 3-hydroxyacyl-CoA dehydrogenase / enoyl-CoA hydratase / 3-hydroxybutyryl-CoA epimerase: CFBP4996_00675.
(4) 3-Oxopalmitoyl-CoA <=> Tetradecanoyl-CoA + Acetyl-CoA. Reaction R03991. No gene is listed for this step.
(5) Tetradecanoyl-CoA => trans-Tetradec-2-enoyl-CoA. Tetradecanoyl-CoA + FAD <=> trans-Tetradec-2-enoyl-CoA + FADH2 (R03990, EC 1.3.8.7). Catalysed by acyl-CoA dehydrogenase: CFBP4996_11670, CFBP4996_29280.
(6) trans-Tetradec-2-enoyl-CoA <=> (S)-3-Hydroxytetradecanoyl-CoA. (S)-3-Hydroxytetradecanoyl-CoA <=> trans-Tetradec-2-enoyl-CoA + H2O (R04740, EC 4.2.1.17). Catalysed by enoyl-CoA hydratase: CFBP4996_14530; 3-hydroxyacyl-CoA dehydrogenase / enoyl-CoA hydratase / 3-hydroxybutyryl-CoA epimerase: CFBP4996_00675.
(7) (S)-3-Hydroxytetradecanoyl-CoA <=> 3-Oxotetradecanoyl-CoA. (S)-3-Hydroxytetradecanoyl-CoA + NAD+ <=> 3-Oxotetradecanoyl-CoA + NADH (R04739, EC 1.1.1.35). Catalysed by 3-hydroxyacyl-CoA dehydrogenase / enoyl-CoA hydratase / 3-hydroxybutyryl-CoA epimerase: CFBP4996_00675.
(8) 3-Oxotetradecanoyl-CoA <=> Lauroyl-CoA + Acetyl-CoA. Reaction R03858. No gene is listed for this step.
(9) Lauroyl-CoA => 2-trans-Dodecenoyl-CoA. Lauroyl-CoA + FAD <=> 2-trans-Dodecenoyl-CoA + FADH2 (R03857, EC 1.3.8.7). Catalysed by acyl-CoA dehydrogenase: CFBP4996_11670, CFBP4996_29280.
(10) 2-trans-Dodecenoyl-CoA <=> (S)-3-Hydroxydodecanoyl-CoA. (S)-3-Hydroxydodecanoyl-CoA <=> 2-trans-Dodecenoyl-CoA + H2O (R04170, EC 4.2.1.17). Catalysed by enoyl-CoA hydratase: CFBP4996_14530; 3-hydroxyacyl-CoA dehydrogenase / enoyl-CoA hydratase / 3-hydroxybutyryl-CoA epimerase: CFBP4996_00675.
(11) (S)-3-Hydroxydodecanoyl-CoA <=> 3-Oxododecanoyl-CoA. (S)-3-Hydroxydodecanoyl-CoA + NAD+ <=> 3-Oxododecanoyl-CoA + NADH + H+ (R04741, EC 1.1.1.35). Catalysed by 3-hydroxyacyl-CoA dehydrogenase / enoyl-CoA hydratase / 3-hydroxybutyryl-CoA epimerase: CFBP4996_00675.
(12) 3-Oxododecanoyl-CoA <=> Decanoyl-CoA + Acetyl-CoA. Reaction R04742. No gene is listed for this step.
(13) Decanoyl-CoA => trans-Dec-2-enoyl-CoA. Decanoyl-CoA + FAD <=> trans-Dec-2-enoyl-CoA + FADH2 (R04754, EC 1.3.8.7). Catalysed by acyl-CoA dehydrogenase: CFBP4996_11670, CFBP4996_29280.
(14) trans-Dec-2-enoyl-CoA <=> (S)-Hydroxydecanoyl-CoA. (S)-Hydroxydecanoyl-CoA <=> trans-Dec-2-enoyl-CoA + H2O (R04744, EC 4.2.1.17). Catalysed by enoyl-CoA hydratase: CFBP4996_14530; 3-hydroxyacyl-CoA dehydrogenase / enoyl-CoA hydratase / 3-hydroxybutyryl-CoA epimerase: CFBP4996_00675.
(15) (S)-Hydroxydecanoyl-CoA <=> 3-Oxodecanoyl-CoA. Reaction R04743. No gene is listed for this step.
(16) 3-Oxodecanoyl-CoA <=> Octanoyl-CoA + Acetyl-CoA. Reaction R03778. No gene is listed for this step.
(17) Octanoyl-CoA => trans-Oct-2-enoyl-CoA. Octanoyl-CoA + FAD <=> trans-Oct-2-enoyl-CoA + FADH2 (R03777, EC 1.3.8.7). Catalysed by acyl-CoA dehydrogenase: CFBP4996_11670, CFBP4996_29280.
(18) trans-Oct-2-enoyl-CoA <=> (S)-3-Hydroxyoctanoyl-CoA. (S)-3-Hydroxyoctanoyl-CoA <=> trans-Oct-2-enoyl-CoA + H2O (R04746, EC 4.2.1.17). Catalysed by enoyl-CoA hydratase: CFBP4996_14530; 3-hydroxyacyl-CoA dehydrogenase / enoyl-CoA hydratase / 3-hydroxybutyryl-CoA epimerase: CFBP4996_00675.
(19) (S)-3-Hydroxyoctanoyl-CoA <=> 3-Oxooctanoyl-CoA. (S)-3-Hydroxyoctanoyl-CoA + NAD+ <=> 3-Oxooctanoyl-CoA + NADH + H+ (R04745, EC 1.1.1.35). Catalysed by 3-hydroxyacyl-CoA dehydrogenase / enoyl-CoA hydratase / 3-hydroxybutyryl-CoA epimerase: CFBP4996_00675.
(20) 3-Oxooctanoyl-CoA <=> Hexanoyl-CoA + Acetyl-CoA. Reaction R04747. No gene is listed for this step.
(21) Hexanoyl-CoA => trans-Hex-2-enoyl-CoA. Hexanoyl-CoA + FAD <=> trans-Hex-2-enoyl-CoA + FADH2 (R04751, EC 1.3.8.1, 1.3.8.7). Catalysed by butyryl-CoA dehydrogenase: CFBP4996_17000, CFBP4996_27570; acyl-CoA dehydrogenase: CFBP4996_11670, CFBP4996_29280.
(22) trans-Hex-2-enoyl-CoA <=> (S)-Hydroxyhexanoyl-CoA. (S)-Hydroxyhexanoyl-CoA <=> trans-Hex-2-enoyl-CoA + H2O (R04749, EC 4.2.1.17). Catalysed by enoyl-CoA hydratase: CFBP4996_14530; 3-hydroxyacyl-CoA dehydrogenase / enoyl-CoA hydratase / 3-hydroxybutyryl-CoA epimerase: CFBP4996_00675.
(23) (S)-Hydroxyhexanoyl-CoA <=> 3-Oxohexanoyl-CoA. (S)-Hydroxyhexanoyl-CoA + NAD+ <=> 3-Oxohexanoyl-CoA + NADH + H+ (R04748, EC 1.1.1.35). Catalysed by 3-hydroxyacyl-CoA dehydrogenase / enoyl-CoA hydratase / 3-hydroxybutyryl-CoA epimerase: CFBP4996_00675.
(24) 3-Oxohexanoyl-CoA <=> Butanoyl-CoA + Acetyl-CoA. Acetyl-CoA + Butanoyl-CoA <=> CoA + 3-Oxohexanoyl-CoA (R01177, EC 2.3.1.9). Catalysed by acetyl-CoA C-acetyltransferase: CFBP4996_00670, CFBP4996_12660, CFBP4996_17005, CFBP4996_18575, CFBP4996_29250.
(25) Butanoyl-CoA <=> Crotonoyl-CoA. Butanoyl-CoA + FAD <=> FADH2 + Crotonoyl-CoA (R01175, EC 1.3.8.1, 1.3.8.7). Catalysed by butyryl-CoA dehydrogenase: CFBP4996_17000, CFBP4996_27570; acyl-CoA dehydrogenase: CFBP4996_11670, CFBP4996_29280.
(26) Crotonoyl-CoA <=> (S)-3-Hydroxybutanoyl-CoA. (S)-3-Hydroxybutanoyl-CoA <=> Crotonoyl-CoA + H2O (R03026, EC 4.2.1.17). Catalysed by enoyl-CoA hydratase: CFBP4996_14530; 3-hydroxyacyl-CoA dehydrogenase / enoyl-CoA hydratase / 3-hydroxybutyryl-CoA epimerase: CFBP4996_00675.
(27) (S)-3-Hydroxybutanoyl-CoA <=> Acetoacetyl-CoA. (S)-3-Hydroxybutanoyl-CoA + NAD+ <=> Acetoacetyl-CoA + NADH + H+ (R01975, EC 1.1.1.35). Catalysed by 3-hydroxyacyl-CoA dehydrogenase / enoyl-CoA hydratase / 3-hydroxybutyryl-CoA epimerase: CFBP4996_00675.
(28) Acetoacetyl-CoA <=> Acetyl-CoA. 2 Acetyl-CoA <=> CoA + Acetoacetyl-CoA (R00238, EC 2.3.1.9). Catalysed by acetyl-CoA C-acetyltransferase: CFBP4996_00670, CFBP4996_12660, CFBP4996_17005, CFBP4996_18575, CFBP4996_29250.

[Fatty acid biosynthesis, initiation (module M00082, complete in this genome)]
(1) Acetyl-CoA => Malonyl-CoA. ATP + Acetyl-CoA + HCO3- <=> ADP + Orthophosphate + Malonyl-CoA (R00742, EC 6.4.1.2). Catalysed by acetyl-CoA carboxylase, biotin carboxylase subunit: accC (CFBP4996_05025), accC (CFBP4996_19380); acetyl-CoA carboxylase carboxyl transferase subunit alpha: CFBP4996_17730; acetyl-CoA carboxylase carboxyl transferase subunit beta: accD (CFBP4996_13090); acetyl-CoA carboxylase biotin carboxyl carrier protein: accB (CFBP4996_05030), accB (CFBP4996_19375); acetyl-CoA/propionyl-CoA/long-chain acyl-CoA carboxylase, biotin carboxylase, biotin carboxyl carrier protein: CFBP4996_20120.
(2) Malonyl-CoA => Malonyl-[acyl-carrier protein]. Malonyl-CoA + Acyl-carrier protein <=> CoA + Malonyl-[acyl-carrier protein] (R01626, EC 2.3.1.39). Catalysed by [acyl-carrier-protein] S-malonyltransferase: fabD (CFBP4996_03860).
(3) From the substrate of step 1: Acetyl-CoA => Acetyl-[acyl-carrier protein]. Reaction R01624. No gene is listed for this step.
(4) Acetyl-[acyl-carrier protein] + Malonyl-[acyl-carrier protein] => Acetoacetyl-[acp]. Reaction R04355 (fabB, fabF, CFBP4996_06305, CFBP4996_06310), as in step 1 of module M00083.
* Alternative to steps 3-4: Acetyl-CoA + Malonyl-[acyl-carrier protein] => Acetoacetyl-[acp]. Acetyl-CoA + Malonyl-[acyl-carrier protein] <=> Acetoacetyl-[acp] + CoA + CO2 (R10707, EC 2.3.1.180). Catalysed by 3-oxoacyl-[acyl-carrier-protein] synthase III: CFBP4996_04285, CFBP4996_21150.

[Further reactions]
* Hexadecanoic acid => Palmitoyl-CoA. ATP + Hexadecanoic acid + CoA <=> AMP + Palmitoyl-CoA + Diphosphate (R01280, EC 6.2.1.3). Catalysed by long-chain-fatty-acid---CoA ligase: CFBP4996_00405, CFBP4996_29285.
* Hexadecanoyl-[acp] => 3-Oxostearoyl-[acp]. Hexadecanoyl-[acp] + Malonyl-[acyl-carrier protein] <=> 3-Oxostearoyl-[acp] + Acyl-carrier protein + CO2 (R07762, EC 2.3.1.179, 2.3.1.41). Catalysed by 3-oxoacyl-[acyl-carrier-protein] synthase I: fabB; 3-oxoacyl-[acyl-carrier-protein] synthase II: fabF, CFBP4996_06305, CFBP4996_06310.
* 3-Oxostearoyl-[acp] => (3R)-3-Hydroxyoctadecanoyl-[acyl-carrier protein]. 3-Oxostearoyl-[acp] + NADPH + H+ <=> (3R)-3-Hydroxyoctadecanoyl-[acyl-carrier protein] + NADP+ (R07763, EC 1.1.1.100). Catalysed by 3-oxoacyl-[acyl-carrier protein] reductase: CFBP4996_03320, fabG, CFBP4996_11405, CFBP4996_18585, CFBP4996_22085.
* (3R)-3-Hydroxyoctadecanoyl-[acyl-carrier protein] => (2E)-Octadecenoyl-[acp]. (3R)-3-Hydroxyoctadecanoyl-[acyl-carrier protein] <=> (2E)-Octadecenoyl-[acp] + H2O (R07764, EC 2.3.1.-, 4.2.1.-). Catalysed by 3-hydroxyacyl-[acyl-carrier-protein] dehydratase: fabZ, CFBP4996_06315.
* (2E)-Octadecenoyl-[acp] => Octadecanoyl-[acyl-carrier protein]. (2E)-Octadecenoyl-[acp] + NADH + H+ <=> Octadecanoyl-[acyl-carrier protein] + NAD+ (R07765, EC 1.3.1.9). Catalysed by enoyl-[acyl-carrier protein] reductase I: fabI.

[Modules complete in this genome]
* beta-Oxidation, acyl-CoA synthesis (M00086)
* Fatty acid biosynthesis, initiation (M00082)
* Fatty acid biosynthesis, elongation (M00083)
* beta-Oxidation (M00087)
